# beta-Alanine metabolism - Escherichia coli DH1
KEGG pathway edh00410
Organism: Escherichia coli DH1 (Prokaryotes > Bacteria > Enterobacteria > Escherichia)
Genes are placed on KEGG's reference pathway by orthology. The organism may not use every step.
Class: Metabolism > Metabolism of other amino acids

[Reactions]
- Propenoyl-CoA <=> 3-Hydroxypropionyl-CoA. 3-Hydroxypropionyl-CoA <=> Propenoyl-CoA + H2O (R03045, EC 4.2.1.17). Catalysed by enoyl-CoA hydratase: EcDH1_2252; 3-hydroxyacyl-CoA dehydrogenase / enoyl-CoA hydratase / 3-hydroxybutyryl-CoA epimerase: EcDH1_1316; 3-hydroxyacyl-CoA dehydrogenase / enoyl-CoA hydratase / 3-hydroxybutyryl-CoA epimerase / enoyl-CoA isomerase: EcDH1_4135.
- beta-Alanine <=> 3-Oxopropanoate. beta-Alanine + 2-Oxoglutarate <=> 3-Oxopropanoate + L-Glutamate (R00908, EC 2.6.1.19). Catalysed by 4-aminobutyrate aminotransferase: EcDH1_2344; 4-aminobutyrate aminotransferase / (S)-3-amino-2-methylpropionate transaminase / 5-aminovalerate transaminase: EcDH1_1021.
- beta-Alanine => Pantothenate. ATP + (R)-Pantoate + beta-Alanine <=> AMP + Diphosphate + Pantothenate (R02473, EC 6.3.2.1). Catalysed by pantoate--beta-alanine ligase: EcDH1_3469.
- L-Aspartate => beta-Alanine. L-Aspartate <=> beta-Alanine + CO2 (R00489, EC 4.1.1.11, 4.1.1.15). Catalysed by aspartate 1-decarboxylase: EcDH1_3471; glutamate decarboxylase: EcDH1_0196, EcDH1_2153.
- 5,6-Dihydrouracil <=> Uracil. 5,6-Dihydrouracil + NAD+ <=> Uracil + NADH + H+ (R00977, EC 1.3.1.1). Catalysed by dihydropyrimidine dehydrogenase (NAD+) subunit PreT: EcDH1_1512; dihydropyrimidine dehydrogenase (NAD+) subunit PreA: EcDH1_1511.
- 5,6-Dihydrouracil <=> 3-Ureidopropionate. 5,6-Dihydrouracil + H2O <=> 3-Ureidopropionate (R02269, EC 3.5.2.2). Catalysed by dihydropyrimidinase: EcDH1_0819.
- 4-Aminobutyraldehyde => 4-Aminobutanoate. 4-Aminobutyraldehyde + NAD+ + H2O <=> 4-Aminobutanoate + NADH + H+ (R02549, EC 1.2.1.19). Catalysed by aminobutyraldehyde dehydrogenase: EcDH1_2202.
- 1,3-Diaminopropane => 3-Aminopropanal. 1,3-Diaminopropane + Oxygen + H2O <=> 3-Aminopropanal + Ammonia + Hydrogen peroxide (R03139, EC 1.4.3.21). Catalysed by primary-amine oxidase: EcDH1_2259.
